One subsystem of 912594.4 (emmamglass/ProbioticsAndWomensHealth), a genome-scale metabolic model of Mycolicibacterium iranicum: 13 reactions and 9 genes.
The model file names no subsystems; reactions are grouped by the subsystem or pathway that their identifiers have in BiGG, VMH, KEGG or MetaCyc, so a group may be only a fragment of its pathway.
The model names genes by KEGG entries, such as sen:SACE_0724. These are probably homologs, not this organism's own genes.

1. Propanoyl-Coa:(2S)-Methylmalonyl-Coa Malonyltransferase (Cyclizing), EC 2.3.1.94
   6 Methylmalonyl-CoA + 6 NADPH + 12 H+ + Propionyl-CoA => 6-Deoxyerythronolide B + H2O + 6 NADP + 7 CoA + 6 CO2  (cytosol)
   Genes: sen:SACE_0724 or sen:SACE_0723

2. R06449
   5-O-beta-D-Mycaminosyltylactone + 3 NADPH + 3 O2 + 3 H+ => 5-O-beta-D-Mycaminosyltylonolide + 4 H2O + 3 NADP  (cytosol)
   Genes: ag:AAA21341

3. rxn04312, EC 2.4.1.317
   dTDP-6-deoxy-D-allose + 5-O-beta-D-Mycaminosyltylonolide <=> Demethyllactenocin + dTDP  (cytosol)
   Genes: ag:CAA06512

4. R06448
   7 NADPH + 15 H+ + 2 Malonyl-CoA + 5 L-methylmalonyl-CoA + Ethylmalonyl-CoA => Tylactone + 3 H2O + 7 NADP + 8 CoA + 8 CO2  (cytosol)
   Genes: ag:AAB66504

5. R06483
   Isobutyryl-CoA + 9 NADPH + 21 H+ + 7 Malonyl-CoA + 5 L-methylmalonyl-CoA <=> 6,8a-Seco-6,8a-deoxy-5-oxoavermectin ''1b'' aglycone + 6 H2O + 9 NADP + 13 CoA + 12 CO2  (cytosol)
   Genes: sma:SAVERM_943 or sma:SAVERM_942

6. R06482
   9 NADPH + 21 H+ + 7 Malonyl-CoA + Isobutyryl-CoA + 5 L-methylmalonyl-CoA <=> 6,8a-Seco-6,8a-deoxy-5-oxoavermectin ''2b'' aglycone + 5 H2O + 9 NADP + 13 CoA + 12 CO2  (cytosol)
   Genes: sma:SAVERM_943 or sma:SAVERM_942

7. R06480
   2-Methylbutyryl-CoA + 9 NADPH + 21 H+ + 7 Malonyl-CoA + 5 L-methylmalonyl-CoA <=> 6,8a-Seco-6,8a-deoxy-5-oxoavermectin ''2a'' aglycone + 5 H2O + 9 NADP + 13 CoA + 12 CO2  (cytosol)
   Genes: sma:SAVERM_943 or sma:SAVERM_942

8. R06481
   9 NADPH + 21 H+ + 7 Malonyl-CoA + 2-Methylbutyryl-CoA + 5 L-methylmalonyl-CoA <=> 6,8a-Seco-6,8a-deoxy-5-oxoavermectin ''1a'' aglycone + 6 H2O + 9 NADP + 13 CoA + 12 CO2  (cytosol)
   Genes: sma:SAVERM_943 or sma:SAVERM_942

9. R06458
   5 NADPH + 11 H+ + Malonyl-CoA + 5 L-methylmalonyl-CoA => 10-Deoxymethynolide + 2 H2O + 5 NADP + 6 CoA + 6 CO2  (cytosol)
   Genes: ag:AAC69330

10. R06459
   5 NADPH + 12 H+ + Malonyl-CoA + 6 L-methylmalonyl-CoA => Narbonolide + 2 H2O + 5 NADP + 7 CoA + 7 CO2  (cytosol)
   Genes: ag:AAC69330

11. rxn04323, EC 1.14.13.185
   YC-17 + NADPH + O2 + H+ => Neomethymycin + H2O + NADP  (cytosol)
   Genes: ag:AAC68886

12. rxn04324
   NADPH + O2 + H+ + YC-17 => Methymycin + H2O + NADP  (cytosol)
   Genes: ag:AAC68886

13. rxn04325
   Narbomycin + NADPH + O2 + H+ => Pikromycin + H2O + NADP  (cytosol)
   Genes: ag:AAC68886

Genes: sen:SACE_0724, sen:SACE_0723, ag:AAA21341, ag:CAA06512, ag:AAB66504, sma:SAVERM_943, sma:SAVERM_942, ag:AAC69330, ag:AAC68886

Subsystem: Biosynthesis of 12-, 14- and 16-membered macrolides